Pathway: Degradation of aromatic compounds - Clostridium saccharolyticum WM1
KEGG pathway csh01220
Organism: Clostridium saccharolyticum WM1 (Prokaryotes > Bacteria > Clostridia > Lacrimispora)
Derived from the reference map by orthology, which does not show that the pathway is active here.
Class: Pathway map

[Reactions]
* Acetaldehyde => Acetyl-CoA. Acetaldehyde + CoA + NAD+ <=> Acetyl-CoA + NADH + H+ (R00228, EC 1.2.1.10). Catalysed by acetaldehyde dehydrogenase / alcohol dehydrogenase: Closa_4287.
* Phenol => 4-Hydroxybenzoate. 4-Hydroxybenzoate <=> Phenol + CO2 (R01238, EC 4.1.1.61). Catalysed by flavin prenyltransferase: Closa_4256.
* epsilon-Caprolactone => 6-Hydroxyhexanoic acid. epsilon-Caprolactone + H2O <=> 6-Hydroxyhexanoic acid (R03751, EC 3.1.1.83). Catalysed by epsilon-lactone hydrolase: Closa_0327, Closa_3261.
* (4R,7R)-4-Isopropenyl-7-methyl-2-oxo-oxepanone => (3R)-6-Hydroxy-3-isopropenyl-heptanoate. (4R,7R)-4-Isopropenyl-7-methyl-2-oxo-oxepanone + H2O <=> (3R)-6-Hydroxy-3-isopropenyl-heptanoate (R06390, EC 3.1.1.83). Catalysed by epsilon-lactone hydrolase: Closa_0327, Closa_3261.
* 1-Hydroxymethylnaphthalene => 1-Naphthaldehyde. 1-Hydroxymethylnaphthalene + NAD+ <=> 1-Naphthaldehyde + NADH + H+ (R06917, EC 1.1.1.1). Catalysed by acetaldehyde dehydrogenase / alcohol dehydrogenase: Closa_4287.
* (2-Naphthyl)methanol => 2-Naphthaldehyde. (2-Naphthyl)methanol + NAD+ <=> 2-Naphthaldehyde + NADH + H+ (R06927, EC 1.1.1.1). Catalysed by acetaldehyde dehydrogenase / alcohol dehydrogenase: Closa_4287.
